# De Novo Triacylglycerol Biosynthesis TG(18:0/22:1(13Z)/22:1(13Z)) (SMP0074813, PW075829)

Organism: Bos taurus
Category: Metabolite Pathway / Metabolic
Propagated by homology from SMP0018542

## Description
A triglyceride (TG, triacylglycerol, TAG, or triacylglyceride) is an ester derived from glycerol and three fatty acids. Triglycerides are the main constituents of body fat in humans and other animals, as well as vegetable fat. They are also present in the blood to enable the bidirectional transference of adipose fat and blood glucose from the liver, and are a major component of human skin oils (Wikipedia). De novo biosynthesis of triglycerides is also known as the phosphatidic acid pathway, and it is mainly associated with the liver and adipose tissue. All membrane-localized enzymes are coloured dark green in the image. First, dihydroxyacetone phosphate (or glycerone phosphate) from glycolysis is used by the cytosolic enzyme glycerol-3-phosphate dehydrogenase [NAD(+)] to synthesize sn-glycerol 3-phosphate. Second, the mitochondrial outer membrane enzyme glycerol-3-phosphate acyltransferase esterifies an acyl-group to the sn-1 position of sn-glycerol 3-phosphate to form 1-acyl-sn-glycerol 3-phosphate (lysophosphatidic acid or LPA). The next three steps are localized to the endoplasmic reticulum membrane. The enzyme 1-acyl-sn-glycerol-3-phosphate acyltransferase converts LPA into phosphatidic acid (1,2-diacyl-sn-glycerol 3-phosphate) by esterifying an acyl-group to the sn-2 position of the glycerol backbone. Next, magnesium-dependent phosphatidate phosphatase catalyzes the conversion of phosphatidic acid into diacylglycerol. Last, the enzyme diacylglycerol O-acyltransferase synthesizes triacylglycerol from diacylglycerol and a fatty acyl-CoA.

## Proteins
Glycerol-3-phosphate dehydrogenase [NAD(+)], cytoplasmic (GPD1, Q5EA88); Dihydroxyacetone phosphate acyltransferase (GNPAT, A4IF87); Lipin 1 (LPIN1, E1BPE8); Diacylglycerol O-acyltransferase 1 (DGAT1, Q8MK44); 1-acyl-sn-glycerol-3-phosphate acyltransferase alpha (AGPAT1, Q95JH2)

## Metabolites
Coenzyme A; DG(18:0/22:1(13Z)/0:0); Dihydroxyacetone phosphate; Erucoyl-CoA; Glycerol 3-phosphate; Hydrogen Ion; LPA(18:0/0:0); NAD; NADH; PA(18:0/22:1(13Z)); Phosphate; Stearoyl-CoA; TG(18:0/22:1(13Z)/22:1(13Z)); Water

## Steps
1. NADH + Dihydroxyacetone phosphate + Hydrogen Ion => NAD + Glycerol 3-phosphate; catalysed by Glycerol-3-phosphate dehydrogenase [NAD(+)], cytoplasmic (GPD1)
2. Stearoyl-CoA + Glycerol 3-phosphate => Coenzyme A + LPA(18:0/0:0); catalysed by Dihydroxyacetone phosphate acyltransferase (GNPAT)
3. Transport: LPA(18:0/0:0) [Mitochondrial Outer Membrane] => LPA(18:0/0:0) [Endoplasmic Reticulum Membrane]
4. LPA(18:0/0:0) + Erucoyl-CoA => Coenzyme A + PA(18:0/22:1(13Z)); catalysed by 1-acyl-sn-glycerol-3-phosphate acyltransferase alpha (AGPAT1)
5. Water + PA(18:0/22:1(13Z)) => DG(18:0/22:1(13Z)/0:0) + Phosphate; catalysed by Lipin 1 (LPIN1)
6. DG(18:0/22:1(13Z)/0:0) + Erucoyl-CoA => Coenzyme A + TG(18:0/22:1(13Z)/22:1(13Z)); catalysed by Diacylglycerol O-acyltransferase 1 (DGAT1)

## Linked pathways
Glycolysis via Dihydroxyacetone phosphate

## References
PMID 8944226, PMID 16305752, PMID 11860120, PMID 19393038, PMID 11827942, PMID 12077321